A KEGG organism pathway
Organism: Aeromonas hydrophila subsp. hydrophila ATCC 7966 (Prokaryotes > Bacteria > other Gammaproteobacteria > Aeromonas)
Derived from the reference map by orthology, which does not show that the pathway is active here.

## Interactions and regulation (reference wiring, genes placed by orthology)
  Key: -> activation, -| inhibition, => induced expression, =| repressed expression, --- binding, -+- dissociation, ..> indirect effect, -/- lost interaction, ... state change.
  AHA_1819 [MMAB]/AHA_4189 [MMAB] -> Cob(II)alamin (binding/association)

## Genes
  AHA_1819: ATP:cob(I)alamin adenosyltransferase, putative [K00798; EC 2.5.1.17]
  AHA_4189: ATP:cob(I)alamin adenosyltransferase, putative [K00798; EC 2.5.1.17]
  metH (AHA_0432): methionine synthase [K00548; EC 2.1.1.13]

Name of this pathway: Cobalamin transport and metabolism - Aeromonas hydrophila subsp. hydrophila ATCC 7966
KEGG pathway aha04980
Class: Organismal Systems > Digestive system
